KBase model GCF_000143965.1, a genome-scale metabolic model of Desulfarculus baarsii DSM 2075: subsystems with one or two reactions
The model file names no subsystems; reactions are grouped by the subsystem or pathway that their identifiers have in BiGG, VMH, KEGG or MetaCyc, so a group may be only a fragment of its pathway.

Biosynthesis of siderophore group nonribosomal peptides
1. Isochorismate pyruvate-hydrolase (rxn02177_c0), EC 3.3.2.1
   H2O + Isochorismate -> Pyruvate + 2,3-Dihydroxy-2,3-dihydrobenzoate  (cytosol)
   Genes: DEBA_RS03425

Benzoate degradation
1. (S)-3-Hydroxybutanoyl-CoA:NADP+ oxidoreductase (rxn01452_c0), EC 1.1.1.157
   NADP + (S)-3-Hydroxybutyryl-CoA <-> NADPH + H+ + Acetoacetyl-CoA  (cytosol)
   Genes: DEBA_RS12240 and DEBA_RS08545 and DEBA_RS05540
2. 4-Carboxymuconolactone carboxy-lyase (rxn02483_c0), EC 4.1.1.44
   H+ + 4-Carboxymuconolactone -> CO2 + 3-oxoadipate-enol-lactone  (cytosol)
   Genes: DEBA_RS03310

glycerol-3-phosphate to cytochrome bo oxidase electron transfer
1. sn-glycerol 3-phosphate:ubiquinone-8 oxidoreductase (rxn08556_c0), EC 1.1.5.3, 1.1.99.5
   Glycerol-3-phosphate + Ubiquinone-8 -> Glycerone-phosphate + Ubiquinol-8  (cytosol)
   Genes: DEBA_RS07545
2. anaerobic glycerol-3-phosphate dehydrogenase (rxn08558_c0), EC 1.1.5.3, 1.1.99.5
   Glycerol-3-phosphate + 2-Demethylmenaquinone 8 -> Glycerone-phosphate + 2-Demethylmenaquinol 8  (cytosol)
   Genes: DEBA_RS07545

superpathway of (Kdo)2-lipid A biosynthesis
1. D-arabinose-5-phosphate aldose-ketose-isomerase (rxn01117_c0), EC 5.3.1.13
   D-Arabinose5-phosphate <-> D-Ribulose5-phosphate  (cytosol)
   Genes: DEBA_RS15610

Cysteine Metabolism
1. O3-acetyl-L-serine:thiosulfate 2-amino-2-carboxyethyltransferase (reducing, L-cysteine-forming) (rxn05733_c0), EC 2.5.1.47, 2.5.1.49
   H2S2O3 + O-Acetyl-L-serine + trdrd -> Acetate + H+ + Sulfite + L-Cysteine + trdox  (cytosol)
   Genes: DEBA_RS16305 and DEBA_RS05880

Taurine and hypotaurine metabolism
1. ATP:acetate phosphotransferase (rxn00225_c0), EC 2.7.2.1, 2.7.2.15
   ATP + Acetate <-> ADP + Acetylphosphate  (cytosol)
   Genes: DEBA_RS06885
2. acetyl-CoA:phosphate acetyltransferase (rxn00173_c0), EC 2.3.1.8
   Phosphate + Acetyl-CoA <-> CoA + Acetylphosphate  (cytosol)
   Genes: DEBA_RS06890

Transport, Vacuolar
1. H2Ot5 (rxn05319_c0)
   H2O [cytosol] -> H2O [extracellular space]

Inositol phosphate metabolism
1. 1D-myo-Inositol 1-phosphate phosphohydrolase (rxn00881_c0), EC 3.1.3.25
   H2O + Inositol 1-phosphate -> Phosphate + L-Inositol  (cytosol)
   Genes: DEBA_RS04350
2. 1D-myo-Inositol 4-phosphate phosphohydrolase (rxn00882_c0), EC 3.1.3.25
   H2O + Inositol 4-phosphate -> Phosphate + L-Inositol  (cytosol)
   Genes: DEBA_RS04350

Purine and Pyrimidine Biosynthesis
1. dihydroorotic acid (menaquinone-8) (rxn08336_c0), EC 1.3.3.1
   S-Dihydroorotate + Menaquinone 8 -> Orotate + Menaquinol 8  (cytosol)
   Genes: DEBA_RS14340 and DEBA_RS14350

Starch and sucrose metabolism
1. ATP:alpha-D-glucose-1-phosphate adenylyltransferase (rxn00695_c0), EC 2.7.7.27
   ATP + Glucose-1-phosphate <-> PPi + ADPglucose  (cytosol)
   Genes: DEBA_RS07725

Sulfur metabolism
1. AMP,sulfite:acceptor oxidoreductase (adenosine-5'-phosphosulfate-forming) (rxn11934_c0), EC 1.8.99.2
   APS + FADH2 -> FAD + AMP + 2 H+ + Sulfite  (cytosol)
   Genes: DEBA_RS04925 and DEBA_RS04930

Teichoic acid biosynthesis
1. trans-hexaprenyltranstransferase (rxn03891_c0), EC 2.5.1.-, 2.5.1.30
   Isopentenyldiphosphate + all-trans-Hexaprenyl diphosphate -> PPi + H+ + all-trans-Heptaprenyl diphosphate  (cytosol)
   Genes: DEBA_RS02770

superpathway of phospholipid biosynthesis I (bacteria)
1. acyl-CoA:sn-glycerol-3-phosphate 1-O-acyltransferase (rxn10204_c0), EC 2.3.1.15
   Glycerol-3-phosphate + strcoa -> CoA + 1-octadecanoyl-sn-glycerol 3-phosphate  (cytosol)
   Genes: DEBA_RS05385 and DEBA_RS11950

Peptidoglycan Metabolism
1. Undecaprenyl-diphospho-N-acetylmuramoyl-(N-acetylglucosamine)- (rxn03406_c0), EC 6.3.1.2
   ATP + NH3 + Undecaprenyl-diphospho-N-acetylmuramoyl-(N-acetylglucosamine)-L-alanyl-D-glutamyl-L-lysyl-D-alanyl-D-alanine -> ADP + Phosphate + H+ + Undecaprenyl-diphospho-N-acetylmuramoyl-(N-acetylglucosamine)-L-alanyl-D-glutaminyl-L-lysyl-D-alanyl-D-alanine  (cytosol)
   Genes: DEBA_RS05720

Synthesis and degradation of ketone bodies
1. acetyl-CoA:acetoacetyl-CoA C-acetyltransferase (thioester-hydrolysing, carboxymethyl-forming) (rxn01454_c0), EC 2.3.3.10, 4.1.3.5
   H2O + Acetyl-CoA + Acetoacetyl-CoA -> CoA + H+ + HMG-CoA  (cytosol)
   Genes: DEBA_RS15655
2. (S)-3-hydroxy-3-methylglutaryl-CoA acetoacetate-lyase (acetyl-CoA-forming) (rxn00991_c0), EC 4.1.3.4
   HMG-CoA <-> Acetyl-CoA + Acetoacetate  (cytosol)
   Genes: DEBA_RS02165

Galactose metabolism
1. ATP:D-tagatose-6-phosphate 1-phosphotransferase (rxn02314_c0), EC 2.7.1.11, 2.7.1.144, 2.7.1.56
   ATP + D-Tagatose 6-phosphate <-> ADP + H+ + D-Tagatose 1,6-biphosphate  (cytosol)
   Genes: DEBA_RS03545
2. UDPglucose 4-epimerase (rxn00214_c0), EC 5.1.3.2
   UDP-glucose <-> UDP-galactose  (cytosol)
   Genes: DEBA_RS02095 and DEBA_RS13790 and DEBA_RS00720 and DEBA_RS10675 and DEBA_RS17500

Lipoic acid metabolism
1. ATP:lipoate adenylyltransferase (rxn07584_c0), EC 2.7.7.63
   ATP + Lipoate <-> PPi + Lipoyl-AMP  (cytosol)
   Genes: DEBA_RS15180 and DEBA_RS14920

superpathway of chorismate metabolism
1. GTP 7,8-8,9-dihydrolase (rxn00299_c0), EC 3.5.4.16
   H2O + GTP -> Formate + H+ + 7,8-Dihydroneopterin 3'-triphosphate  (cytosol)
   Genes: DEBA_RS11120
2. 1,4-dihydroxy-2-naphthoate octaprenyltransferase (rxn08333_c0), EC 2.5.1.74
   1-4-Dihydroxy-2-naphthoate + Farnesylfarnesylgeraniol -> CO2 + PPi + 2-Demethylmenaquinol 8  (cytosol)

Tyrosine metabolism
1. 3-Hydroxyphenylacetate,NADH:oxygen oxidoreductase (3-hydroxylating) (rxn02363_c0), EC 1.14.13.3, 1.14.14.9
   NADH + O2 + H+ + 3-Hydroxyphenylacetate -> H2O + NAD + Homoprotocatechuate  (cytosol)
   Genes: DEBA_RS05245
2. 4-hydroxyphenylacetate,NADH:oxygen oxidoreductase (3-hydroxylating) (rxn01945_c0), EC 1.14.13.3, 1.14.14.9
   NADH + O2 + H+ + 4-Hydroxyphenylacetate -> H2O + NAD + Homoprotocatechuate  (cytosol)
   Genes: DEBA_RS05245

Nitrogen metabolism
1. carbonate hydro-lyase (carbon-dioxide-forming) (rxn00102_c0), EC 4.2.1.1
   H+ + H2CO3 <-> H2O + CO2  (cytosol)
   Genes: DEBA_RS02775
2. reduced ferredoxin:dinitrogen oxidoreductase (ATP-hydrolysing) (rxn06874_c0), EC 1.18.6.1
   16 H2O + 16 ATP + N2 + 8 Reducedferredoxin <-> 16 ADP + 16 Phosphate + 2 NH3 + 6 H+ + 8 Oxidizedferredoxin + H2  (cytosol)
   Genes: DEBA_RS02200 or DEBA_RS02195 or DEBA_RS02215

Citric Acid Cycle
1. fumarate reductase (rxn08527_c0), EC 1.3.99.1
   Fumarate + Menaquinol 8 <-> Succinate + Menaquinone 8  (cytosol)
   Genes: DEBA_RS05435 or (DEBA_RS05440 and DEBA_RS05445) or (DEBA_RS05430 and DEBA_RS05435)
2. fumarate reductase (rxn08528_c0), EC 1.3.99.1
   Fumarate + 2-Demethylmenaquinol 8 <-> Succinate + 2-Demethylmenaquinone 8  (cytosol)
   Genes: DEBA_RS05435 or (DEBA_RS05440 and DEBA_RS05445) or (DEBA_RS05430 and DEBA_RS05435)

rubber biosynthesis
1. Farnesyl diphosphate:Isopentenyl diphosphate farnesyl cistransferase (rxn03843_c0), EC 2.5.1.-
   Isopentenyldiphosphate + Farnesyldiphosphate -> PPi + H+ + trans,trans,cis-Geranylgeranyl diphosphate  (cytosol)
   Genes: DEBA_RS03730

Lipid A-core biosynthesis (E. coli K-12)
1. heptosyltransferase I (LPS core synthesis) (rxn08710_c0), EC 2.4.-.-
   3 H+ + kdo2-lipid a + ADP-L-glycero-D-manno-heptose -> ADP + heptosyl-kdo2-lipidA  (cytosol)
2. heptosyltransferase II (LPS core synthesis) (rxn08711_c0), EC 2.-.-.-
   ADP-L-glycero-D-manno-heptose + heptosyl-kdo2-lipidA <-> ADP + heptosyl-heptosyl-kdo2-lipidA  (cytosol)
   Genes: DEBA_RS10410 and DEBA_RS10435

Lipids
1. acyl-CoA dehydrogenase (hexadecanoyl-CoA) (rxn05732_c0)
   NADH + H+ + (2E)-Hexadecenoyl-CoA -> NAD + Palmitoyl-CoA  (cytosol)
   Genes: DEBA_RS15640

Glutathione metabolism
1. L-cysteinylglycine dipeptidase (rxn00650_c0), EC 3.4.11.1, 3.4.11.2, 3.4.11.23
   H2O + Cys-Gly <-> Glycine + L-Cysteine  (cytosol)
   Genes: DEBA_RS14550 or DEBA_RS06050 or DEBA_RS14935
2. glutathione gamma-glutamylaminopeptidase (rxn00350_c0), EC 2.3.2.2, 3.4.19.13
   L-Glutamate + Cys-Gly -> H2O + GSH  (cytosol)

Fructose and mannose metabolism
1. D-Mannose 6-phosphate 1,6-phosphomutase (rxn01329_c0), EC 5.4.2.8
   D-mannose-6-phosphate <-> D-Mannose1-phosphate  (cytosol)
   Genes: DEBA_RS13420
2. GDP:D-mannose-1-phosphate guanylyltransferase (rxn00640_c0), EC 2.7.7.22
   GDP + D-Mannose1-phosphate <-> Phosphate + GDP-mannose  (cytosol)
   Genes: DEBA_RS13435

Phenylalanine metabolism
1. (S)-3-hydroxyacyl-CoA:NAD+ oxidoreductase (rxn04750_c0), EC 1.1.1.157, 1.1.1.35
   NAD + 4 H+ + (3S)-3-Hydroxyadipyl-CoA <-> NADH + 3-Oxoadipyl-CoA  (cytosol)
   Genes: DEBA_RS09295 and DEBA_RS00425 and DEBA_RS04875 and DEBA_RS12240 and DEBA_RS05540
2. L-Phenylalanine:2-oxoglutarate aminotransferase (rxn00493_c0), EC 2.6.1.1, 2.6.1.5, 2.6.1.57
   2-Oxoglutarate + L-Phenylalanine <-> L-Glutamate + Phenylpyruvate  (cytosol)
   Genes: DEBA_RS08680 or DEBA_RS13505

heterolactic fermentation
1. rxn11040 (rxn11040_c0), EC 1.1.1.343, 1.1.1.44
   NAD + 6-Phospho-D-gluconate <-> NADH + CO2 + D-Ribulose5-phosphate  (cytosol)
   Genes: DEBA_RS15890

ATP biosynthesis
1. F(1)-ATPase (rxn10042_c0), EC 3.6.3.14, 7.1.2.2
   ADP [cytosol] + Phosphate [cytosol] + 4 H+ [extracellular space] <-> H2O [cytosol] + ATP [cytosol] + 3 H+ [cytosol]
   Genes: DEBA_RS17295 and DEBA_RS01405 and DEBA_RS01420 and DEBA_RS01415 and DEBA_RS01410 and DEBA_RS01400

adenosylcobalamin biosynthesis II (aerobic)
1. S-adenosyl-L-methionine:uroporphyrinogen-III C-methyltransferase (rxn05005_c0), EC 2.1.1.107
   S-Adenosyl-L-methionine + UroporphyrinogenIII <-> S-Adenosyl-homocysteine + H+ + Precorrin 1  (cytosol)
   Genes: DEBA_RS04080
2. S-adenosyl-L-methionine:precorrin-1 C-methyltransferase (rxn05006_c0), EC 2.1.1.107
   S-Adenosyl-L-methionine + Precorrin 1 <-> S-Adenosyl-homocysteine + Precorrin 2  (cytosol)
   Genes: DEBA_RS04080

D-Alanine metabolism
1. alanine racemase (rxn00283_c0), EC 5.1.1.1
   L-Alanine <-> D-Alanine  (cytosol)
   Genes: DEBA_RS14255
2. D-AlanineD-Alanine ligase (ADP-forming) (rxn00851_c0), EC 6.3.2.4
   ATP + 2 D-Alanine -> ADP + Phosphate + H+ + Ala-Ala  (cytosol)

aerobic respiration I (cytochrome c)
1. dihydronicotinamide adenine dinucleotide-coenzyme Q reductase (rxn08975_c0), EC 1.6.5.2, 1.6.5.3, 1.6.5.9
   NADH + H+ + Ubiquinone-8 -> NAD + Ubiquinol-8  (cytosol)
   Genes: DEBA_RS00685 and DEBA_RS13250 and DEBA_RS10975
2. fumarate reductase complex (i.e. FRD, involved in anaerobic respiration, repressed in aerobic respiration) (rxn09272_c0), EC 1.3.5.1, 1.3.99.1
   Succinate + Ubiquinone-8 <-> Fumarate + Ubiquinol-8  (cytosol)
   Genes: DEBA_RS05435 or (DEBA_RS05440 and DEBA_RS05445) or (DEBA_RS05430 and DEBA_RS05435)

acetoin degradation
1. acetyl-CoA:acetoin O-acetyltransferase (rxn09953_c0), EC 2.3.1.190
   NAD + CoA + ACTN <-> NADH + Acetyl-CoA + H+ + Acetaldehyde  (cytosol)
   Genes: DEBA_RS14880

ophiobolin F biosynthesis
1. geranylgeranyl-diphosphate:isopentenyl-diphosphate transtransferase (rxn05287_c0), EC 2.5.1.81
   Isopentenyldiphosphate + Geranylgeranyl diphosphate -> PPi + H+ + pendp  (cytosol)
   Genes: DEBA_RS02770

enterobacterial common antigen biosynthesis
1. UDP-N-acetyl-D-glucosamine:undecaprenyl-phosphate N-acetyl-D-glucosamine phosphotransferase (rxn08040_c0), EC 2.7.8.33
   UDP-N-acetylglucosamine + Undecaprenylphosphate <-> UMP + Undecaprenyl diphospho N-acetyl-glucosamine  (cytosol)
   Genes: DEBA_RS14950

Quinone Biosynthesis
1. PPTT (rxn03892_c0), EC 2.5.1.-, 2.5.1.33
   Isopentenyldiphosphate + pendp -> PPi + H+ + all-trans-Hexaprenyl diphosphate  (cytosol)
   Genes: DEBA_RS02770

Selenocompound metabolism
1. ATP:selenide, water phosphotransferase (rxn02569_c0), EC 2.7.9.3
   H2O + ATP + Selenide <-> Phosphate + AMP + 2 H+ + Selenophosphate  (cytosol)
   Genes: DEBA_RS15855

pyruvate fermentation to hexanol (engineered)
1. trans-2-hexenoyl-CoA  reductase (NAD+) (rxn10010_c0), EC 1.3.1.44
   NADH + H+ + (2E)-Hexenoyl-CoA -> NAD + Hexanoyl-CoA  (cytosol)
   Genes: DEBA_RS15640

Carbon fixation in photosynthetic organisms
1. D-Fructose 6-phosphate:D-glyceraldehyde-3-phosphate glycolaldehyde transferase (rxn00785_c0), EC 2.2.1.1
   D-fructose-6-phosphate + Glyceraldehyde3-phosphate <-> D-Xylulose5-phosphate + D-Erythrose4-phosphate  (cytosol)
   Genes: DEBA_RS01110 or DEBA_RS10785 or DEBA_RS10780

long-chain fatty acid activation
1. acyl-coenzyme A ligase (rxn09449_c0), EC 6.2.1.3
   ATP + CoA + ocdca -> PPi + AMP + H+ + strcoa  (cytosol)
   Genes: DEBA_RS01930 and DEBA_RS00680 and DEBA_RS13685 and DEBA_RS08910 and DEBA_RS05655 and DEBA_RS00015 and DEBA_RS08155 and DEBA_RS00075 and DEBA_RS06430 and DEBA_RS02895 and DEBA_RS16265 and DEBA_RS00735 and DEBA_RS02530 and DEBA_RS01490 and DEBA_RS09510 and DEBA_RS15245 and DEBA_RS15975
2. acyl-coenzyme A ligase (rxn05736_c0), EC 6.2.1.3
   ATP + CoA + Myristic acid -> PPi + AMP + H+ + Myristoyl-CoA  (cytosol)
   Genes: DEBA_RS01930 and DEBA_RS00680 and DEBA_RS08910 and DEBA_RS13685 and DEBA_RS05655 and DEBA_RS00015 and DEBA_RS08155 and DEBA_RS00075 and DEBA_RS06430 and DEBA_RS16265 and DEBA_RS02895 and DEBA_RS00735 and DEBA_RS02530 and DEBA_RS01490 and DEBA_RS09510 and DEBA_RS15245 and DEBA_RS15975

Valine, leucine, and isoleucine metabolism
1. 3-Hydroxy-2-methylpropanoate:NAD+ oxidoreductase (rxn01480_c0), EC 1.1.1.31
   NAD + 3-Hydroxyisobutyrate <-> NADH + H+ + 3-Oxo-2-methylpropanoate  (cytosol)
   Genes: DEBA_RS09295 and DEBA_RS00425 and DEBA_RS04875 and DEBA_RS12240 and DEBA_RS05540
2. 3-isopropylmalate dehydrogenase (rxn13022_c0)
   NAD + 2-Isopropylmalate -> NADH + CO2 + 4MOP  (cytosol)

Central Metabolism
1. 2-oxoglutarate synthase (rev) (rxn05939_c0), EC 1.2.7.3
   CO2 + H+ + Succinyl-CoA + Reducedferredoxin <-> CoA + 2-Oxoglutarate + Oxidizedferredoxin  (cytosol)
   Genes: (DEBA_RS05180 and DEBA_RS14200 and DEBA_RS09750 and DEBA_RS11800) or (DEBA_RS14190 and DEBA_RS09740 and DEBA_RS11810) or (DEBA_RS14195 and DEBA_RS09745 and DEBA_RS05175 and DEBA_RS11805) or (DEBA_RS11795 and DEBA_RS09755)

Carbon fixation pathways in prokaryotes
1. Succinate:(acceptor) oxidoreductase (rxn00288_c0), EC 1.3.99.1
   Fumarate + FADH2 -> FAD + Succinate + H+  (cytosol)
   Genes: DEBA_RS05445 or DEBA_RS05440 or (DEBA_RS05430 and DEBA_RS05435)

Channel-type facilitator
1. potassium transport out via proton antiport (rxn05596_c0), EC 2.A.37.-.-
   H+ [extracellular space] + K+ [cytosol] <-> H+ [cytosol] + K+ [extracellular space]
   Genes: DEBA_RS02225 or (DEBA_RS07805 and DEBA_RS03035) or (DEBA_RS07800 and DEBA_RS03040 and DEBA_RS02220 and DEBA_RS07795)

Nucleotide Metabolism
1. adenylate kinase (Inorganic triphosphate) (rxn10052_c0)
   AMP + Triphosphate <-> ADP + PPi  (cytosol)
   Genes: DEBA_RS10000 and DEBA_RS14555

Aminobenzoate degradation
1. 4-Nitrophenyl phosphate phosphohydrolase (rxn02166_c0), EC 3.1.3.1, 3.1.3.2, 3.1.3.41
   H2O + 4-Nitrophenyl phosphate -> Phosphate + PNP  (cytosol)
   Genes: DEBA_RS12375

superpathway of histidine, purine, and pyrimidine biosynthesis
1. (S)-dihydroorotate:quinone oxidoreductase (rxn08335_c0), EC 1.3.3.1, 1.3.5.2
   S-Dihydroorotate + Ubiquinone-8 -> Orotate + Ubiquinol-8  (cytosol)
   Genes: DEBA_RS14340 and DEBA_RS14350

Transport, Outer Membrane Porin
1. Potassium uptake (rxn05206_c0), EC 1.A.1.-.-
   K+ [extracellular space] <-> K+ [cytosol]
   Genes: DEBA_RS00990 and DEBA_RS09225 and DEBA_RS00730

sedoheptulose bisphosphate bypass
1. ATP:Sedoheptulose 7-phosphate 1-phosphotransferase (rxn01343_c0), EC 2.7.1.11
   ATP + Sedoheptulose7-phosphate <-> ADP + H+ + Sedoheptulose 1,7-bisphosphate  (cytosol)
   Genes: DEBA_RS03545

pentose phosphate pathway (oxidative branch) I
1. D-glucose-6-phosphate:NADP+ 1-oxidoreductase (rxn00604_c0), EC 1.1.1.363, 1.1.1.49
   NADP + D-glucose-6-phosphate <-> NADPH + H+ + 6-phospho-D-glucono-1-5-lactone  (cytosol)
   Genes: DEBA_RS01105

Fatty acid activation
1. fatty-acid--CoA ligase (octadecenoate) (rxn09448_c0)
   ATP + CoA + octadecenoate -> PPi + AMP + Octadecenoyl-CoA  (cytosol)
   Genes: DEBA_RS01930 and DEBA_RS00680 and DEBA_RS15975 and DEBA_RS13685 and DEBA_RS08910 and DEBA_RS05655 and DEBA_RS00015 and DEBA_RS08155 and DEBA_RS16265 and DEBA_RS06430 and DEBA_RS00075 and DEBA_RS02895 and DEBA_RS00735 and DEBA_RS01490 and DEBA_RS09510 and DEBA_RS15245 and DEBA_RS02530

L-lysine biosynthesis I
1. L-Aspartate-4-semialdehyde hydro-lyase (adding pyruvate and cyclizing) (rxn01644_c0), EC 4.2.1.52
   Pyruvate + L-Aspartate4-semialdehyde -> 2 H2O + H+ + Dihydrodipicolinate  (cytosol)

Fatty acid synthesis
1. b-ketoacyl synthetase (n-C18:1) (rxn10030_c0)
   15 NADPH + Acetyl-CoA + 22 H+ + 8 Malonyl-CoA -> 7 H2O + 15 NADP + 9 CoA + 8 CO2 + octadecenoate  (cytosol)

Cofactor Metabolism
1. 2-succinyl-6-hydroxy-2,4-cyclohexadiene-1-carboxylate synthase (rxn10626_c0)
   4-Oxobutanoate + Isochorismate -> Pyruvate + SHCHC  (cytosol)

Threonine and Lysine Metabolism
1. diaminopimelate dehydrogenase (rxn10484_c0)
   NADPH + NH3 + 2 H+ + tetrahydrodipicolinate -> NADP + meso-2,6-Diaminopimelate  (cytosol)